EMBL GEMs Clostridium methylpentosum DSM 5476: Carbohydrates and related molecules
Organism: Clostridium methylpentosum DSM 5476
3 reactions and 1 gene.
The model file names no subsystems; reactions are grouped by the subsystem or pathway that their identifiers have in BiGG, VMH, KEGG or MetaCyc, so a group may be only a fragment of its pathway.

reaction | equation | compartment | EC | gene rule | PMID
MCA: Methyl cis aconitase | 2-Methylcitrate <=> Methylisocitrate | cytosol | - | - | -
PGMT_B: B phosphoglucomutase | Beta D glucose 6 phosphate <=> Beta D Glucose 1 phosphate | cytosol | 5.4.2.6 | WP_006356035.1 | -
SORD_D: D sorbitol dehydrogenase | FAD + D-Sorbitol <=> FADH2 + L Sorbose | cytosol | 1.1.99.21 | - | -